Nicotinate and nicotinamide metabolism in Mycobacterium intracellulare (strain ATCC 13950 / DSM 43223 / JCM 6384 / NCTC 13025 / 3600)
Subsystem of Path2Models BMID000000142432, a genome-scale metabolic model of Mycobacterium intracellulare (strain ATCC 13950 / DSM 43223 / JCM 6384 / NCTC 13025 / 3600). It holds 17 reactions and 14 genes.
The model assigns no subsystems; reactions are grouped by the KEGG pathway of their KEGG reaction, so a group may be only a fragment of its pathway. Arrows are two-way because the pipeline did not curate directions.

- H(+) + hydrogen peroxide + Iminoaspartate <-> dioxygen + L-aspartate(1-) in the intracellular. L-aspartate:oxygen oxidoreductase (EC 1.4.3.16), encoded by OCU_RS39670 [OCU_30230].
- H(+) + H(+) + Iminoaspartate + NADPH <-> L-aspartate(1-) + NADP(+) in the intracellular. L-aspartate:NADP+ oxidoreductase (deaminating) (EC 1.4.1.21), encoded by OCU_RS39670 [OCU_30230].
- H(+) + H(+) + NADH(2-) + Iminoaspartate <-> L-aspartate(1-) + NAD(+) in the intracellular. L-aspartate:NAD+ oxidoreductase (deaminating) (EC 1.4.1.21), encoded by OCU_RS39670 [OCU_30230].
- H2O + ATP + deamido-NAD(2-) + L-glutamine zwitterion <-> H(+) + diphosphate(3-) + AMP + NAD(+) + L-glutamate in the intracellular. Deamido-NAD+:L-glutamine amido-ligase (AMP-forming) (EC 6.3.1.5, 6.3.5.1), encoded by OCU_RS33900 [OCU_18170].
- H2O + NAD(+) <-> 2 H(+) + AMP + beta-nicotinamide D-ribonucleotide in the intracellular. NAD+ phosphohydrolase (EC 3.6.1.22, 3.6.1.9, 6.5.1.2), encoded by nudC [OCU_39960].
- H(+) + ATP + beta-nicotinamide D-ribonucleotide <-> diphosphate(3-) + NAD(+) in the intracellular. ATP:nicotinamide-nucleotide adenylyltransferase (EC 2.7.7.1, 2.7.7.18), encoded by nadD [OCU_18250].
- H(+) + NADP(+) + ADP <-> ATP + NAD(+) in the intracellular. ATP:NAD+ 2'-phosphotransferase (EC 2.7.1.23), encoded by OCU_RS39125 [OCU_29100] or sthA [OCU_34390] or OCU_RS49040 [OCU_49600] or OCU_RS49045 [OCU_49610] or OCU_RS49050 [OCU_49620].
- NADPH + NAD(+) <-> NADH(2-) + NADP(+) in the intracellular. NADPH:NAD+ oxidoreductase (EC 1.6.1.1, 1.6.1.2), encoded by sthA [OCU_34390] or OCU_RS49040 [OCU_49600] or OCU_RS49045 [OCU_49610] or OCU_RS49050 [OCU_49620] or OCU_RS39125 [OCU_29100].
- H(+) + diphosphate(3-) + AMP + NAD(+) <-> NH4(+) + ATP + deamido-NAD(2-) in the intracellular. deamido-NAD+:ammonia ligase (AMP-forming) (EC 6.3.1.5, 6.3.5.1), encoded by OCU_RS33900 [OCU_18170].
- H2O + deamido-NAD(2-) <-> 2 H(+) + AMP + nicotinate beta-D-ribonucleotide in the intracellular. Deamino-NAD+ nucleotidohydrolase (EC 3.6.1.22, 3.6.1.9), encoded by nudC [OCU_39960].
- 2 H(+) + 5-phosphoribosyl diphosphate + quinolinate(2-) <-> diphosphate(3-) + CO(2) + nicotinate beta-D-ribonucleotide in the intracellular. Nicotinate-nucleotide:pyrophosphate phosphoribosyltransferase (carboxylating) (EC 2.4.2.19), encoded by nadC [OCU_30220].
- H(+) + nicotinate beta-D-ribonucleotide + ATP <-> diphosphate(3-) + deamido-NAD(2-) in the intracellular. ATP:nicotinamide-nucleotide adenylyltransferase (EC 2.7.7.1, 2.7.7.18), encoded by nadD [OCU_18250].
- H(+) + nicotinate + 5-phosphoribosyl diphosphate <-> diphosphate(3-) + nicotinate beta-D-ribonucleotide in the intracellular. Nicotinate D-ribonucleotide:diphosphate phosphoribosyltransferase (EC 2.4.2.11), encoded by OCU_RS32975 [OCU_16340].
- H2O + nicotinamide <-> NH4(+) + nicotinate in the intracellular. Nicotinamide amidohydrolase (EC 3.5.1.19), encoded by pncA [OCU_24600].
- H(+) + nicotinate + alpha-D-ribose 1-phosphate(2-) <-> beta-D-ribosylnicotinate + phosphate in the intracellular. Nicotinate D-ribonucleoside:orthophosphate ribosyltransferase (EC 2.4.2.1), encoded by OCU_RS45100 [OCU_41420].
- Iminoaspartate + glycerone phosphate <-> 2 H2O + quinolinate(2-) + phosphate in the intracellular. glycerone phosphate:iminosuccinate alkyltransferase (cyclizing) (EC 2.5.1.72), encoded by nadA [OCU_30240].
- H(+) + nicotinamide + alpha-D-ribose 1-phosphate(2-) <-> beta-nicotinamide D-riboside + phosphate in the intracellular. N-Ribosylnicotinamide:orthophosphate ribosyltransferase (EC 2.4.2.1), encoded by OCU_RS45100 [OCU_41420].